A KEGG organism pathway
Organism: Candidatus Absconditicoccus praedator (Prokaryotes > Bacteria > Bacteria incertae sedis > Absconditicoccus)
The steps and any description are KEGG's general ones. This genome's genes are matched to them by orthology.

## Reactions
  5-Oxopentanoate <=> Glutarate. 5-Oxopentanoate + NAD+ + H2O <=> Glutarate + NADH + H+ (R02401, EC 1.2.1.20). Catalysed by succinate-semialdehyde dehydrogenase / glutarate-semialdehyde dehydrogenase: HLG78_03310.
  Glycine <=> L-Serine. 5,10-Methylenetetrahydrofolate + Glycine + H2O <=> Tetrahydrofolate + L-Serine (R00945, EC 2.1.2.1). Catalysed by glycine hydroxymethyltransferase: HLG78_04815.
  10-Formyltetrahydrofolate <=> 5,10-Methenyltetrahydrofolate. 5,10-Methenyltetrahydrofolate + H2O <=> 10-Formyltetrahydrofolate + H+ (R01655, EC 3.5.4.9). Catalysed by methylenetetrahydrofolate dehydrogenase (NADP+) / methenyltetrahydrofolate cyclohydrolase: HLG78_02605.
  5,10-Methenyltetrahydrofolate <=> 5,10-Methylenetetrahydrofolate. 5,10-Methylenetetrahydrofolate + NADP+ <=> 5,10-Methenyltetrahydrofolate + NADPH (R01220, EC 1.5.1.5). Catalysed by methylenetetrahydrofolate dehydrogenase (NADP+) / methenyltetrahydrofolate cyclohydrolase: HLG78_02605.
  Acetylene <=> Ethylene. Acetylene + Reduced ferredoxin + 2 H+ + ATP + H2O <=> Ethylene + Oxidized ferredoxin + ADP + Orthophosphate (R05496, EC 1.18.6.1). Catalysed by nitrogenase iron protein NifH: HLG78_04240.
  Succinate semialdehyde <=> Succinate. Succinate semialdehyde + NAD+ + H2O <=> Succinate + NADH + H+ (R00713, EC 1.2.1.16). Catalysed by succinate-semialdehyde dehydrogenase / glutarate-semialdehyde dehydrogenase: HLG78_03310.
  Succinate semialdehyde <=> Succinate. Succinate semialdehyde + NADP+ + H2O <=> Succinate + NADPH + H+ (R00714, EC 1.2.1.16, 1.2.1.79). Catalysed by succinate-semialdehyde dehydrogenase / glutarate-semialdehyde dehydrogenase: HLG78_03310.
  L-Glutamate <=> L-Glutamyl-tRNA(Glu). tRNA(Glu) + L-Glutamate + ATP <=> L-Glutamyl-tRNA(Glu) + Diphosphate + AMP (R05578, EC 6.1.1.17). Catalysed by glutamyl-tRNA synthetase: HLG78_01705.
  L-Serine <=> 5,10-Methylenetetrahydromethanopterin. L-Serine + 5,6,7,8-Tetrahydromethanopterin <=> 5,10-Methylenetetrahydromethanopterin + Glycine + H2O (R09099, EC 2.1.2.1). Catalysed by glycine hydroxymethyltransferase: HLG78_04815.
  L-Aspartate 4-semialdehyde <=> (2S,4S)-4-Hydroxy-2,3,4,5-tetrahydrodipicolinate. L-Aspartate 4-semialdehyde + Pyruvate <=> (2S,4S)-4-Hydroxy-2,3,4,5-tetrahydrodipicolinate + H2O (R10147, EC 4.3.3.7). Catalysed by 4-hydroxy-tetrahydrodipicolinate synthase: HLG78_02155.
  3'-Phosphoadenylyl sulfate <=> Adenylyl sulfate. 3'-Phosphoadenylyl sulfate + H2O <=> Adenylyl sulfate + Orthophosphate (R00508, EC 3.1.3.7). Catalysed by 3'(2'), 5'-bisphosphate nucleotidase: HLG78_01155.
  Nitrogen <=> Ammonia. 16 ATP + Nitrogen + 8 Reduced ferredoxin + 8 H+ + 16 H2O <=> 16 Orthophosphate + 16 ADP + 8 Oxidized ferredoxin + 2 Ammonia + Hydrogen (R05185, EC 1.18.6.1). Catalysed by nitrogenase iron protein NifH: HLG78_04240.
  N-Succinyl-LL-2,6-diaminoheptanedioate <=> LL-2,6-Diaminoheptanedioate. N-Succinyl-LL-2,6-diaminoheptanedioate + H2O <=> Succinate + LL-2,6-Diaminoheptanedioate (R02734, EC 3.5.1.18). Catalysed by succinyl-diaminopimelate desuccinylase: HLG78_00205, HLG78_01455.
  meso-2,6-Diaminoheptanedioate <=> L-Lysine. meso-2,6-Diaminoheptanedioate <=> L-Lysine + CO2 (R00451, EC 4.1.1.20). Catalysed by diaminopimelate decarboxylase: HLG78_00200.

Name of this pathway: Microbial metabolism in diverse environments - Candidatus Absconditicoccus praedator
KEGG pathway aprd01120
Class: Pathway map
